Anaplasma_marginale_str._St._Maries_SEED_model (yw595/SEED): genome-scale metabolic model of Anaplasma marginale str. St. Maries
File Seed234826.3.xml in the GitHub repository yw595/SEED.

The model has 666 reactions, 730 metabolites and 343 genes. Metabolites by compartment: cytosol 661, extracellular 69.

Subsystems (reactions, genes):
- Reactions with no subsystem: 397, 111
- Exchange and demand reactions: 35, 0
- Fatty Acid Biosynthesis FASII: 33, 10
- pyrimidine conversions: 14, 7
- TCA Cycle: 13, 14
- De Novo Purine Biosynthesis: 11, 12
- Folate Biosynthesis: 10, 7
- Coenzyme A Biosynthesis: 9, 8
- Riboflavin, FMN and FAD metabolism: 8, 6
- Heme and Siroheme Biosynthesis: 8, 7
- Mevalonate Branch of Isoprenoid Biosynthesis: 8, 6
- Ubiquinone Biosynthesis: 7, 9
- Purine conversions: 7, 6
- Thiamin biosynthesis: 6, 5
- NAD and NADP cofactor biosynthesis global: 6, 5
- Glycolysis and Gluconeogenesis: 5, 5
- Lysine Biosynthesis DAP Pathway: 5, 5
- Pentose phosphate pathway: 4, 3
- Pterin biosynthesis: 4, 1
- Pyridoxin (Vitamin B6) Biosynthesis: 4, 3
- Branched-Chain Amino Acid Biosynthesis: 4, 1
- Glutamine, Glutamate, Aspartate and Asparagine Biosynthesis: 4, 6
- Biotin biosynthesis: 3, 3
- Sialic Acid Metabolism: 3, 2
- Glycerol and Glycerol-3-phosphate Uptake and Utilization: 3, 2
- Pyruvate metabolism II: acetyl-CoA, acetogenesis from pyruvate: 3, 3
- Isoprenoid Biosynthesis: 3, 2
- Arginine Biosynthesis: 3, 3
- MLST: 3, 2
- Proline, 4-hydroxyproline uptake and utilization: 3, 2
- Macromolecule biosynthesis: 3, 98
- Inositol catabolism: 2, 1
- Isoleucine degradation: 2, 1
- Threonine and Homoserine Biosynthesis: 2, 2
- Formaldehyde assimilation: Ribulose monophosphate pathway: 2, 2
- Carotenoids: 2, 2
- Valine degradation: 2, 1
- Pyruvate metabolism I: anaplerotic reactions, PEP: 2, 2
- Methionine Biosynthesis: 2, 2
- Protection from Reactive Oxygen Species: 1, 1
- Acetyl-CoA fermentation to Butyrate: 1, 1
- Common Pathway For Synthesis of Aromatic Compounds (DAHP synthase to chorismate): 1, 1
- One-carbon metabolism by tetrahydropterines: 1, 1
- Threonine degradation: 1, 1
- Glycine cleavage system: 1, 1
- Methicillin resistance in Staphylococci: 1, 1
- Glutathione synthesis: 1, 1
- D-ribose utilization: 1, 1
- Arginine and Ornithine Degradation: 1, 2
- Nudix proteins (nucleoside triphosphate hydrolases): 1, 1
- Calvin-Benson cycle: 1, 1
- Serine-glyoxylate cycle: 1, 1
- Butanol Biosynthesis: 1, 1
- Menaquinone and Phylloquinone Biosynthesis: 1, 1
- tRNA processing: 1, 4
- Glu-tRNA(Gln) transamidation: 1, 1
- Terminal cytochrome C oxidases: 1, 3
- Protocatechuate branch of beta-ketoadipate pathway: 1, 1
- Di-Inositol-Phosphate biosynthesis: 1, 1
- tRNA modification Archaea Henri: 1, 1

Biomass reaction Biomass: 34.7965 H2O + 40.1701 ATP + 0.00462414 NAD + 0.00462414 NADP + 0.00462414 CoA + 0.00462414 FAD + 0.00462414 Pyridoxal phosphate + 0.00462414 S-Adenosyl-L-methionine + 0.256013 L-Glutamate + 0.00462414 Heme + 0.00462414 Mn2+ + 0.595803 Glycine + 0.00462414 Zn2+ + 0.500058 L-Alanine + 0.209101 GTP + 0.333546 L-Lysine + 0.234679 L-Aspartate + 0.00462414 GSH + 0.00462414 Sulfate + 0.288275 L-Arginine + 0.129877 CTP + 0.256013 L-Glutamine + 0.209702 L-Serine + 0.00462414 TPP + 0.00462414 Cu2+ + 0.149341 L-Methionine + 0.140267 UTP + 0.00462414 Ca2+ + 0.0551573 L-Tryptophan + 0.180562 L-Phenylalanine + 0.134251 L-Tyrosine + 0.0889802 L-Cysteine + 0.00462414 Tetrahydrofolate + 0.00462414 Cl- + 0.438657 L-Leucine + 0.0118027 dATP + 0.0926226 L-Histidine + 0.215426 L-Proline + 0.234679 L-Asparagine + 0.00462414 Co2+ + 0.411598 L-Valine + 0.246647 L-Threonine + 0.00462414 10-Formyltetrahydrofolate + 0.00462414 K+ + 0.00462414 Riboflavin + 0.0116911 dGTP + 0.00462414 Mg_Mg + 0.282551 L-Isoleucine + 0.00462414 5-Methyltetrahydrofolate + 0.0116911 dCTP + 0.0118027 TTP + 0.0290879 Bactoprenyl diphosphate + 0.00462414 Fe2+ + 0.00462414 fe3 + 0.00462414 ACP + 0.0290879 core oligosaccharide lipid A + 0.020852 phosphatidylethanolamine dioctadecanoyl + 0.020852 Phosphatidylglycerol dioctadecanoyl + 0.00462414 Ubiquinone-8 + 0.0290879 Peptidoglycan polymer (n subunits) + 0.020852 Diisoheptadecanoylphosphatidylethanolamine + 0.020852 Dianteisoheptadecanoylphosphatidylethanolamine + 0.020852 Diisoheptadecanoylphosphatidylglycerol + 0.020852 Dianteisoheptadecanoylphosphatidylglycerol + Protein biosynthesis + DNA replication + RNA transcription => 40 ADP + 39.9954 Phosphate + 0.602395 PPi + 40 H+ + Biomass + 0.00462414 apo-ACP + 0.0290879 Peptidoglycan polymer (n-1 subunits)